Glyoxylate and dicarboxylate metabolism in Helicobacter pylori 2017
Subsystem of Path2Models BMID000000142361, a genome-scale metabolic model of Helicobacter pylori 2017. It holds 14 reactions and 10 genes.
The model assigns no subsystems; reactions are grouped by the KEGG pathway of their KEGG reaction, so a group may be only a fragment of its pathway. Arrows are two-way because the pipeline did not curate directions.

1. isocitrate hydro-lyase (cis-aconitate-forming), EC 4.2.1.3
   H2O + cis-aconitate(3-) <=> isocitrate(3-)  (intracellular)
   Genes: hp2017_0762

2. citrate hydro-lyase (cis-aconitate-forming), EC 4.2.1.3, 4.2.1.4
   H2O + cis-aconitate(3-) <=> citrate  (intracellular)
   Genes: hp2017_0762

3. acetyl-CoA:oxaloacetate C-acetyltransferase (thioester-hydrolysing), EC 2.3.3.1, 2.3.3.3, 4.1.3.7
   H2O + acetyl-CoA(4-) + oxaloacetate <=> H(+) + CoA + citrate  (intracellular)
   Genes: hp2017_0027

4. Acetyl-CoA:acetyl-CoA C-acetyltransferase, EC 2.3.1.16, 2.3.1.9
   CoA + acetoacetyl-CoA(4-) <=> 2 acetyl-CoA(4-)  (intracellular)
   Genes: hp2017_0684

5. L-Glutamate:ammonia ligase (ADP-forming), EC 6.3.1.2
   H(+) + L-glutamine zwitterion + ADP + phosphate <=> NH4(+) + ATP + L-glutamate  (intracellular)
   Genes: hp2017_0491

6. Formamide amidohydrolase, EC 3.5.1.49
   formamide + H2O <=> NH4(+) + formate  (intracellular)
   Genes: hp2017_1194

7. 4-hydroxy-2-oxoglutarate glyoxylate-lyase (pyruvate-forming), EC 4.1.1.3, 4.1.2.14, 4.1.3.16
   pyruvate + glyoxylate <=> 4-hydroxy-2-oxoglutarate(2-)  (intracellular)
   Genes: hp2017_1050

8. Glycolate:oxygen 2-oxidoreductase, EC 1.1.3.-, 1.1.3.15
   hydrogen peroxide + glyoxylate <=> glycolate + dioxygen  (intracellular)
   Genes: hp2017_0656

9. glycolate:NADP+ oxidoreductase, EC 1.1.1.26, 1.1.1.79
   H(+) + NADPH + glyoxylate <=> glycolate + NADP(+)  (intracellular)
   Genes: hp2017_0656

10. Glycolate:NAD+ oxidoreductase, EC 1.1.1.26, 1.1.1.29, 1.1.1.79
   H(+) + NADH(2-) + glyoxylate <=> glycolate + NAD(+)  (intracellular)
   Genes: hp2017_0656

11. glycolate:acceptor 2-oxidoreductase, EC 1.1.99.14
   AH2 + glyoxylate <=> glycolate + an oxidized electron acceptor  (intracellular)
   Genes: hp2017_0656

12. hydrogen-peroxide:hydrogen-peroxide oxidoreductase, EC 1.11.1.21, 1.11.1.6
   2 H2O + dioxygen <=> 2 hydrogen peroxide  (intracellular)
   Genes: hp2017_0465 or hp2017_0856

13. 5,10-Methylenetetrahydrofolate:glycine hydroxymethyltransferase, EC 2.1.2.1
   (6R)-5,10-methylenetetrahydrofolate + H2O + glycine <=> L-serine + (6S)-5,6,7,8-tetrahydrofolate  (intracellular)
   Genes: hp2017_0189

14. L-Serine:glyoxylate aminotransferase, EC 2.6.1.45
   L-serine + glyoxylate <=> glycine + 3-hydroxypyruvate  (intracellular)
   Genes: hp2017_0189

Genes: hp2017_0762, hp2017_0027, hp2017_0684, hp2017_0491, hp2017_0189, hp2017_1050, hp2017_1194, hp2017_0656, hp2017_0465, hp2017_0856